Pathway: Caprolactam degradation - Acinetobacter baumannii AB030
KEGG pathway abau00930
Organism: Acinetobacter baumannii AB030 (Prokaryotes > Bacteria > other Gammaproteobacteria > Acinetobacter)
Projected from a reference pathway through KEGG orthologs, so not all of it need apply to this organism.
Class: Metabolism > Xenobiotics biodegradation and metabolism

## Reactions
* Adipyl-CoA => 5-Carboxy-2-pentenoyl-CoA. Adipyl-CoA + FAD <=> 5-Carboxy-2-pentenoyl-CoA + FADH2 (R06943, EC 1.3.99.-). Catalysed by acyl-CoA dehydrogenase: IX87_03485.
* 5-Carboxy-2-pentenoyl-CoA => (3S)-3-Hydroxyadipyl-CoA. 5-Carboxy-2-pentenoyl-CoA + H2O <=> (3S)-3-Hydroxyadipyl-CoA (R06942, EC 4.2.1.17). Catalysed by enoyl-CoA hydratase: IX87_03490, IX87_03745, IX87_15115; 3-hydroxyacyl-CoA dehydrogenase / enoyl-CoA hydratase / 3-hydroxybutyryl-CoA epimerase: IX87_11145; 3-hydroxyacyl-CoA dehydrogenase / enoyl-CoA hydratase / 3-hydroxybutyryl-CoA epimerase / enoyl-CoA isomerase: fadB (IX87_16075).
* (3S)-3-Hydroxyadipyl-CoA => 3-Oxoadipyl-CoA. (3S)-3-Hydroxyadipyl-CoA + NAD+ <=> 3-Oxoadipyl-CoA + NADH + H+ (R06941, EC 1.1.1.35). Catalysed by 3-hydroxyacyl-CoA dehydrogenase / enoyl-CoA hydratase / 3-hydroxybutyryl-CoA epimerase: IX87_11145; 3-hydroxyacyl-CoA dehydrogenase / enoyl-CoA hydratase / 3-hydroxybutyryl-CoA epimerase / enoyl-CoA isomerase: fadB.
* Cyclohexane => Cyclohexanol. Cyclohexane + Oxygen + NADH + H+ <=> Cyclohexanol + NAD+ + H2O (R06945, EC 1.14.15.3). Catalysed by alkane 1-monooxygenase: IX87_19025.
